Valine, leucine, and isoleucine metabolism in Escherichia coli UTI89
Subsystem of Escherichia coli UTI89 UPEC (Bhagyasri20/ScRNA_seq), a genome-scale metabolic model of Escherichia coli UTI89. It holds 21 reactions and 20 genes.
The model file names no subsystems; reactions are grouped by the subsystem or pathway that their identifiers have in BiGG, VMH, KEGG or MetaCyc, so a group may be only a fragment of its pathway.

- 2 Isobutylyrl-CoA + O2 -> 2 2-Methylprop-2-enoyl-CoA + 2 H2O in the cytosol. Acyl-CoA dehydrogenase (Isobutiryl-CoA) (EC 1.3.99.2), encoded by 364106.8.peg.2248 or 364106.8.peg.379. MetaNetX MNXR190547.
- 3-Carboxy-2-hydroxy-4-methylpentanoate + NAD+ <-> 3-Carboxy-4-methyl-2-oxopentanoate + H+ + NADH in the cytosol. 3-isopropylmalate dehydrogenase (EC 1.1.1.85), encoded by 364106.8.212.peg. Rhea 10892, 10893; KEGG R04426; MetaNetX MNXR100878.
- 3-Carboxy-4-methyl-2-oxopentanoate + H+ -> 4-methyl-2-oxopentanoate + CO2 in the cytosol. 2-Oxo-4-methyl-3-carboxypentanoate decarboxylation (EC 1.1.1.85), no gene assigned. Rhea 25078, 25079; KEGG R01652; MetaNetX MNXR102180.
- 2-Oxoglutarate + L-leucine <-> 4-methyl-2-oxopentanoate + L-glutamate in the cytosol. Leucine Transaminase (EC 2.6.1.42, 2.6.1.6, 2.6.1.67), encoded by 364106.8.4223_18.peg. Rhea 18321, 18322; KEGG R01090; MetaNetX MNXR192685.
- 2-Oxoglutarate + L-isoleucine <-> 3-methyl-2-oxopentanoate + L-glutamate in the cytosol. Isoleucine Transaminase (EC 2.6.1.42), encoded by 364106.8.4223_18.peg. Rhea 24801, 24802; KEGG R02199; MetaNetX MNXR198610.
- 2-Oxoglutarate + L-valine <-> 3-methyl-2-oxobutanoate + L-glutamate in the cytosol. Valine Transaminase (EC 2.6.1.42, 2.6.1.6), encoded by 364106.8.4223_18.peg. Rhea 24813, 24814; KEGG R01214; MetaNetX MNXR96230.
- 3-Carboxy-3-hydroxy-4-methylpentanoate + CoA + H+ <-> 3-methyl-2-oxobutanoate + Acetyl-CoA + H2O in the cytosol. 3-methyl-2-oxobutanoate synthase, encoded by 364106.8.213.peg. Rhea 21524, 21525; KEGG R01213; MetaNetX MNXR188277.
- Pyruvate + L-valine <-> 3-methyl-2-oxobutanoate + L-alanine in the cytosol. Valine-pyruvate aminotransferase, reversible (EC 2.6.1.66), encoded by 364106.8.4027.peg. Rhea 22912, 22913; KEGG R01215; MetaNetX MNXR105217.
- 3-Carboxy-2-hydroxy-4-methylpentanoate <-> 2-Isopropylmaleate + H2O in the cytosol. 3-isopropylmalate dehydratase (EC 4.2.1.33), encoded by 364106.8.210_16.peg or 364106.8.211_15.peg. Rhea 10676, 10677; KEGG R04001; MetaNetX MNXR195474.
- 2-Isopropylmaleate + H2O <-> 3-Carboxy-3-hydroxy-4-methylpentanoate in the cytosol. 2-isopropylmalate hydratase (EC 4.2.1.33), encoded by 364106.8.210_16.peg or 364106.8.211_15.peg. Rhea 16293, 16294; KEGG R03968; MetaNetX MNXR195472.
- (R)-2,3-Dihydroxy-3-methylbutanoate + NADP+ <-> (S)-2-Acetolactate + H+ + NADPH in the cytosol. Ketol-acid reductoisomerase (2,3-dihydroxy-3-methylbutanoate) (EC 1.1.1.383, 1.1.1.86), encoded by 364106.8.4227.peg. Rhea 22068, 22069; KEGG R03051, R04439; MetaNetX MNXR173045.
- (S)-2-Acetolactate <-> 2-Oxo-3-hydroxyisovalerate in the cytosol. (S)-2-Acetolactate isomerase, encoded by 364106.8.4227.peg.
- (R)-2,3-Dihydroxy-3-methylbutanoate + NADP+ <-> 2-Oxo-3-hydroxyisovalerate + H+ + NADPH in the cytosol. Ketol-acid reductoisomerase (2,3-dihydroxy-3-methylbutanoate), encoded by 364106.8.4227.peg.
- (R)-2,3-Dihydroxy-3-methylbutanoate -> 3-methyl-2-oxobutanoate + H2O in the cytosol. Dihydroxy-acid dehydratase (2,3-dihydroxy-3-methylbutanoate) (EC 4.2.1.9), encoded by 364106.8.4224.peg. Rhea 20936, 20937; KEGG R01209, R04441; MetaNetX MNXR97358.
- L-threonine -> 2-Oxobutanoate + Ammonium in the cytosol. L-Threonine Deaminase (EC 4.3.1.19), encoded by 364106.8.3517_2.peg or 364106.8.4225_3.peg. Rhea 22108, 22109; KEGG R00996; MetaNetX MNXR104714.
- 2-Oxobutanoate + Hydroxy ethyl Thiamin diphosphate <-> (S)-2-Aceto-2-hydroxybutanoate + Thiamine diphosphate in the cytosol. (S)-2-Aceto-2-hydroxybutanoate pyruvate-lyase (carboxylating), encoded by 364106.8.216_6.peg or 364106.8.217_7.peg or 364106.8.4132_7.peg or 364106.8.4133_6.peg or 364106.8.4221_6.peg or 364106.8.4222_7.peg.
- (S)-2-Aceto-2-hydroxybutanoate <-> (R)-3-Hydroxy-3-methyl-2-oxopentanoate in the cytosol. (S)-2-Aceto-2-hydroxybutanoate isomerase, encoded by 364106.8.peg.4227. Rhea 25404, 25405; KEGG R05069; MetaNetX MNXR191966.
- (R)-2,3-Dihydroxy-3-methylpentanoate + NADP+ <-> (R)-3-Hydroxy-3-methyl-2-oxopentanoate + H+ + NADPH in the cytosol. (R)-2,3-Dihydroxy-3-methylpentanoate:NADP+ oxidoreductase, encoded by 364106.8.peg.4227. KEGG R05068; MetaNetX MNXR188296.
- (S)-2-Aceto-2-hydroxybutanoate + H+ + NADPH <-> (R)-2,3-Dihydroxy-3-methylpentanoate + NADP+ in the cytosol. Ketol-acid reductoisomerase (2-Acetolactate) (EC 1.1.1.86), encoded by 364106.8.4227.peg. Rhea 13493, 13494; MetaNetX MNXR145320.
- (R)-2,3-Dihydroxy-3-methylpentanoate -> 3-methyl-2-oxopentanoate + H2O in the cytosol. Dihydroxy-acid dehydratase (2,3-dihydroxy-3-methylpentanoate) (EC 4.2.1.9), encoded by 364106.8.4224.peg. Rhea 27694, 27695; KEGG R05070; MetaNetX MNXR198617.
- S-Acetyldihydrolipoamide + Thiamine diphosphate -> Hydroxy ethyl Thiamin diphosphate + Lipoamide in the cytosol. Lipoamide synthase, encoded by 364106.8.peg.255.

Genes: 364106.8.peg.2248, 364106.8.peg.379, 364106.8.213.peg, 364106.8.216_6.peg, 364106.8.217_7.peg, 364106.8.4132_7.peg, 364106.8.4133_6.peg, 364106.8.4221_6.peg, 364106.8.4222_7.peg, 364106.8.212.peg, 364106.8.210_16.peg, 364106.8.211_15.peg, 364106.8.peg.4227, 364106.8.4227.peg, 364106.8.4223_18.peg, 364106.8.4224.peg, 364106.8.peg.255, 364106.8.3517_2.peg, 364106.8.4225_3.peg, 364106.8.4027.peg